Archaellin Synthesis in an organism or community that the file does not name
Subsystem of 2016_06_29_EIs (marichards/methanococcus), a genome-scale metabolic model of an organism or community that the file does not name. It holds 13 reactions and 14 genes.

1. UDP-N-acetyl-D-glucosamine:NAD+ 6-oxidoreductase, EC 1.1.1.136
   H2O + 2 NAD + UDP-N-acetylglucosamine <=> 3 H+ + 2 NADH + UDP-N-acetyl-D-glucosaminouronate  (cytosol)
   Genes: MMP0353

2. UDP-GlcNAcA:NAD+ oxidoreductase
   NAD + UDP-N-acetyl-D-glucosaminouronate <=> NADH + H2 + UDP-2-acetamido-2-deoxy-3-oxo-glucuronate[c0]  (cytosol)
   Genes: MMP0352

3. UDP-GlcNAC(3keto)A aminase
   L-Glutamate + UDP-2-acetamido-2-deoxy-3-oxo-glucuronate[c0] <=> 2-Oxoglutarate + UDP-2-acetamido-3-amino-2,3-dideoxy-glucuronate[c0]  (cytosol)
   Genes: MMP0351

4. UDP-GlcNAc(3NH2)A N-acetylase
   Acetyl-CoA + UDP-2-acetamido-3-amino-2,3-dideoxy-glucuronate[c0] <=> H+ + CoA + UDP-2,3-diacetamido-2,3-dideoxy-glucuronate[c0]  (cytosol)
   Genes: MMP0350

5. UDP-GlcNAc(3NAc)A epimerase
   UDP-2,3-diacetamido-2,3-dideoxy-glucuronate[c0] <=> UDP-2,3-diacetamido-2,3-dideoxy-mannuronate[c0]  (cytosol)
   Genes: MMP0357

6. UDP-ManNAcA aminotransferase
   H2O + L-Glutamine + UDP-2,3-diacetamido-2,3-dideoxy-mannuronate[c0] <=> L-Glutamate + UDP-3-acetamido-2,3-diaminomannuronate[c0]  (cytosol)
   Genes: MMP1081 and MMP1082 and MMP1083

7. ManNAc3NAmA glycosyltransferase
   UDP-3-acetamido-2,3-diaminomannuronate[c0] + Lipid_disaccharide[c0] <=> Lipid_trisaccharide[c0]  (cytosol)
   Genes: MMP1080

8. NDP-2-acetamino-2,4-dideoxy-5-O-methyl-hexos-5-ulo-1,5-pyranose glycosyltransferase
   NDP-2-acetamino-2,4-dideoxy-5-O-methyl-hexos-5-ulo-1,5-pyranose[c0] + Lipid_trisaccharide[c0] <=> Lipid_tetrasaccharide[c0]  (cytosol)
   Genes: MMP1088

9. Tetrasaccharide oligosaccharyltransferase
   L-Threonine + Lipid_tetrasaccharide[c0] <=> Lipid tetrasaccharide Thr[c0]  (cytosol)
   Genes: MMP1084

10. GlcNAc3NAcA glycosyltransferase
   UDP-2,3-diacetamido-2,3-dideoxy-glucuronate[c0] + Lipid_monosaccharide[c0] <=> Lipid_disaccharide[c0]  (cytosol)
   Genes: MMP1079

11. NDP-2-acetamino-2,4-dideoxy-5-O-methyl-hexos-5-ulo-1,5-pyranose methyltransferase
   NDP-2-acetamino-2,4-dideoxy-5-O-methyl-hexos-5-ulo-1,5-pyranose[c0] <=> NDP-(5S)-2-acetamido-2,4-dideoxy-5-O-methyl-alpha-L-erythro-hexos-5-ulo-1,5-pyranose[c0]  (cytosol)
   Genes: MMP1085

12. Tetrasaccharide oligosaccharyltransferase
   Lipid tetrasaccharide Thr[e0] + Flagellin[e0] <=> Archaellin[e0]  (extracellular space)
   Genes: MMP1424

13. GalNAc glycosyltransferase
   UDP-N-acetyl-D-galactosamine + Membrane_lipid[c0] <=> Lipid_monosaccharide[c0]  (cytosol)

Genes: MMP0353, MMP0352, MMP0351, MMP0350, MMP0357, MMP1081, MMP1082, MMP1083, MMP1085, MMP1084, MMP1079, MMP1080, MMP1088, MMP1424